KBase model GCF_001267865.1: Glycine, serine and threonine metabolism
Organism: Enterococcus durans
15 reactions and 15 genes.
The model file names no subsystems; reactions are grouped by the subsystem or pathway that their identifiers have in BiGG, VMH, KEGG or MetaCyc, so a group may be only a fragment of its pathway.

1. ATP:L-aspartate 4-phosphotransferase, EC 2.7.2.4
   ATP + L-Aspartate <-> ADP + 4-Phospho-L-aspartate  (cytosol)
   Genes: LIU_RS12995
   KEGG R00480

2. L-Aspartate-4-semialdehyde:NADP+ oxidoreductase (phosphorylating), EC 1.2.1.11
   NADPH + H+ + 4-Phospho-L-aspartate -> NADP + Phosphate + L-Aspartate4-semialdehyde  (cytosol)
   Genes: LIU_RS13000
   KEGG R02291

3. L-2,4-diaminobutyrate:2-oxoglutarate 4-aminotransferase, EC 2.6.1.-, 2.6.1.76
   L-Glutamate + L-Aspartate4-semialdehyde -> 2-Oxoglutarate + L-2,4-Diaminobutyrate  (cytosol)
   KEGG R06977

4. L-2,4-diaminobutanoate carboxy-lyase, EC 4.1.1.86
   H+ + L-2,4-Diaminobutyrate -> CO2 + 1,3-Propanediamine  (cytosol)
   KEGG R07650

5. 3-Phospho-D-glycerate:NAD+ 2-oxidoreductase, EC 1.1.1.95
   NAD + 3-Phosphoglycerate <-> NADH + H+ + 3-Phosphonooxypyruvate  (cytosol)
   Genes: LIU_RS05565
   KEGG R01513

6. L-Threonine:NAD+ oxidoreductase, EC 1.1.1.103
   NAD + L-Threonine <-> NADH + H+ + L-2-Amino-acetoacetate  (cytosol)
   Genes: LIU_RS07675
   KEGG R01465

7. Acetyl-CoA:glycine C-acetyltransferase, EC 2.3.1.29
   Acetyl-CoA + Glycine <-> CoA + L-2-Amino-acetoacetate  (cytosol)
   Genes: LIU_RS07665 and LIU_RS07670
   KEGG R00371

8. L-cystathionine cysteine-lyase (deaminating; 2-oxobutanoate-forming), EC 4.4.1.1
   H2O + Cystathionine <-> NH3 + L-Cysteine + 2-Oxobutyrate  (cytosol)
   Genes: LIU_RS13045
   KEGG R01001

9. Succinyl-CoA:glycine C-succinyl-transferase(decarboxylating), EC 2.3.1.37
   Glycine + H+ + Succinyl-CoA -> CoA + CO2 + 5-Aminolevulinate  (cytosol)
   KEGG R00830

10. L-threonine ammonia-lyase (2-oxobutanoate-forming), EC 4.3.1.19
   L-Threonine -> NH3 + 2-Oxobutyrate  (cytosol)
   KEGG R00996

11. L-serine ammonia-lyase, EC 4.2.1.13, 4.3.1.17, 4.3.1.19
   L-Serine -> NH3 + Pyruvate  (cytosol)
   Genes: LIU_RS12770 and LIU_RS07695 and LIU_RS12765 and LIU_RS07685
   KEGG R00220

12. dihydrolipoylprotein:NAD+ oxidoreductase, EC 1.8.1.4
   NAD + Dihydrolipolprotein <-> NADH + H+ + Lipoylprotein  (cytosol)
   Genes: LIU_RS04240 or LIU_RS04240
   KEGG R03815

13. 5,10-Methylenetetrahydrofolate:glycine hydroxymethyltransferase, EC 2.1.2.1
   H2O + Glycine + 5-10-Methylenetetrahydrofolate <-> L-Serine + Tetrahydrofolate  (cytosol)
   Genes: LIU_RS04165
   KEGG R00945

14. L-serine hydro-lyase [adding 1-C-(indol-3-yl)glycerol 3-phosphate; L-tryptophan and glyceraldehyde-3-phosphate-forming], EC 4.2.1.20
   L-Serine + Indoleglycerol phosphate -> H2O + L-Tryptophan + Glyceraldehyde3-phosphate  (cytosol)
   Genes: LIU_RS13320 and LIU_RS13325
   KEGG R02722

15. S-aminomethyldihydrolipoylprotein:(6S)-tetrahydrofolate aminomethyltransferase (ammonia-forming), EC 2.1.2.10
   Tetrahydrofolate + S-Aminomethyldihydrolipoylprotein -> NH3 + 5-10-Methylenetetrahydrofolate + Dihydrolipolprotein  (cytosol)
   Genes: LIU_RS04240
   KEGG R04125

Genes: LIU_RS12770, LIU_RS07695, LIU_RS12765, LIU_RS07685, LIU_RS04240, LIU_RS12995, LIU_RS04165, LIU_RS13000, LIU_RS05565, LIU_RS07675, LIU_RS13045, LIU_RS13320, LIU_RS13325, LIU_RS07665, LIU_RS07670